Taurine and hypotaurine metabolism in Oligotropha carboxidovorans (strain ATCC 49405 / DSM 1227 / OM5)
Subsystem of Path2Models BMID000000142708, a genome-scale metabolic model of Oligotropha carboxidovorans (strain ATCC 49405 / DSM 1227 / OM5). It holds 7 reactions and 19 genes.
The model assigns no subsystems; reactions are grouped by the KEGG pathway of their KEGG reaction, so a group may be only a fragment of its pathway. Arrows are two-way because the pipeline did not curate directions.

- CoA + acetyl phosphate(2-) ⇌ acetyl-CoA(4-) + phosphate in the intracellular. acetyl-CoA:phosphate acetyltransferase (EC 2.3.1.8), encoded by OCA5_c13270 or OCA5_c30860 or MetaCyc_GJPZ_1327_MONOMER or MetaCyc_GJPZ_3084_MONOMER. KEGG R00230.
- acetyl phosphate(2-) + HSO(3)(-) ⇌ sulfoacetaldehyde + phosphate in the intracellular. acetyl-phosphate:sulfite S-acetyltransferase (acyl-phosphate hydrolysing, 2-oxoethyl-forming) (EC 2.3.3.15), encoded by OCA5_c13290. KEGG R05651.
- taurine + (5-L-Glutamyl)-peptide ⇌ a peptide + 5-Glutamyl-taurine in the intracellular. (5-L-glutamyl)-peptide:taurine 5-glutamyltransferase (EC 2.3.2.2), encoded by OCA5_c01880 or OCA5_c07600 or OCA5_c11190 or OCA5_c22620 or OCA5_c33200. KEGG R01687.
- acetyl phosphate(2-) + ADP ⇌ acetate + ATP in the intracellular. ATP:acetate phosphotransferase (EC 2.7.2.1, 2.7.2.15), encoded by OCA5_c30850 or MetaCyc_GJPZ_3083_MONOMER. KEGG R00315.
- H2O + NAD(+) + L-glutamate ⇌ H(+) + NADH(2-) + NH4(+) + 2-oxoglutarate in the intracellular. L-glutamate:NAD+ oxidoreductase (deaminating) (EC 1.4.1.2, 1.4.1.3, 1.4.1.4), encoded by OCA5_c10460 or OCA5_c09360 or OCA5_c30170 or OCA5_c30180. KEGG R00243.
- H2O + L-alanine zwitterion + NAD(+) ⇌ H(+) + NADH(2-) + NH4(+) + pyruvate in the intracellular. L-Alanine:NAD+ oxidoreductase (deaminating) (EC 1.4.1.1), encoded by OCA5_c13760 or OCA5_c13780. KEGG R00396.
- H(+) + 3-sulfino-L-alanine ⇌ dioxygen + L-cysteine zwitterion in the intracellular. L-Cysteine:oxygen oxidoreductase (EC 1.13.11.20), encoded by MetaCyc_GJPZ_1292_MONOMER. KEGG R00893.

Genes: OCA5_c13270, OCA5_c30860, MetaCyc_GJPZ_1327_MONOMER, MetaCyc_GJPZ_3084_MONOMER, OCA5_c13290, OCA5_c01880, OCA5_c07600, OCA5_c11190, OCA5_c22620, OCA5_c33200, OCA5_c30850, MetaCyc_GJPZ_3083_MONOMER, OCA5_c10460, OCA5_c09360, OCA5_c30170, OCA5_c30180, OCA5_c13760, OCA5_c13780, MetaCyc_GJPZ_1292_MONOMER